Sulfur metabolism - Salmonella enterica subsp. enterica serovar Typhi P-stx-12
KEGG pathway sex00920
Organism: Salmonella enterica subsp. enterica serovar Typhi P-stx-12 (Prokaryotes > Bacteria > Enterobacteria > Salmonella)
Derived from the reference map by orthology, which does not show that the pathway is active here.
Only part of this genome's gene assignments is listed here.
Class: Metabolism > Energy metabolism

Sulfur is an essential element for life and the metabolism of organic sulfur compounds plays an important role in the global sulfur cycle. Sulfur occurs in various oxidation states ranging from +6 in sulfate to -2 in sulfide (H2S). Sulfate reduction can occur in both an energy consuming assimilatory pathway and an energy producing dissimilatory pathway. The assimilatory pathway, which is found in a wide range of organisms, produces reduced sulfur compounds for the biosynthesis of S-containing amino acids and does not lead to direct excretion of sulfide. In the dissimilatory pathway, which is restricted to obligatory anaerobic bacterial and archaeal lineages, sulfate (or sulfur) is the terminal electron acceptor of the respiratory chain producing large quantities of inorganic sulfide. Both pathways start from the activation of sulfate by reaction with ATP to form adenylyl sulfate (APS). In the assimilatory pathway APS is converted to 3'-phosphoadenylyl sulfate (PAPS) and then reduced to sulfite, and sulfite is further reduced to sulfide by the assimilatory sulfite reductase. In the dissimilatory pathway APS is directly reduced to sulfite, and sulfite is further reduced to sulfide by the dissimilatory sulfite reductase. The capacity for oxidation of sulfur is quite widespread among bacteria and archaea, comprising phototrophs and chemolithoautotrophs. The SOX (sulfur-oxidation) system is a well-known sulfur oxidation pathway and is found in both photosynthetic and non-photosynthetic sulfur-oxidizing bacteria. Green sulfur bacteria and purple sulfur bacteria carry out anoxygenic photosynthesis with reduced sulfur compounds such as sulfide and elemental sulfur, as well as thiosulfate (in some species with the SOX system), as the electron donor for photoautotrophic growth. In some chemolithoautotrophic sulfur oxidizers (such as Thiobacillus denitrificans), it has been suggested that dissimilatory sulfur reduction enzymes operate in the reverse direction, forming a sulfur oxidation pathway from sulfite to APS and then to sulfate.

Assimilatory sulfate reduction, sulfate => H2S (module M00176, complete in this genome)
1. Sulfate <=> Adenylyl sulfate. ATP + Sulfate <=> Diphosphate + Adenylyl sulfate (R00529, EC 2.7.7.4). Catalysed by sulfate adenylyltransferase subunit 1: STBHUCCB_29830; sulfate adenylyltransferase subunit 2: STBHUCCB_29840.
2. Adenylyl sulfate => 3'-Phosphoadenylyl sulfate. ATP + Adenylyl sulfate <=> ADP + 3'-Phosphoadenylyl sulfate (R00509, EC 2.7.1.25). Catalysed by adenylylsulfate kinase: STBHUCCB_29820.
3. 3'-Phosphoadenylyl sulfate => Sulfite. Thioredoxin + 3'-Phosphoadenylyl sulfate <=> Thioredoxin disulfide + Sulfite + Adenosine 3',5'-bisphosphate (R02021, EC 1.8.4.8). Catalysed by phosphoadenosine phosphosulfate reductase: STBHUCCB_29980.
4. Sulfite <=> Hydrogen sulfide. Hydrogen sulfide + 3 NADP+ + 3 H2O <=> Sulfite + 3 NADPH + 3 H+ (R00858, EC 1.8.1.2). Catalysed by sulfite reductase (NADPH) flavoprotein alpha-component: STBHUCCB_30000; sulfite reductase (NADPH) hemoprotein beta-component: STBHUCCB_29990; anaerobic sulfite reductase subunit C: STBHUCCB_3300; anaerobic sulfite reductase subunit A: STBHUCCB_3320; anaerobic sulfite reductase subunit B: STBHUCCB_3310.

Cysteine biosynthesis, serine => cysteine (module M00021, complete in this genome)
1. L-Serine => O-Acetyl-L-serine. L-Serine + Acetyl-CoA <=> O-Acetyl-L-serine + CoA (R00586, EC 2.3.1.30). Catalysed by serine O-acetyltransferase: STBHUCCB_40310.
2. O-Acetyl-L-serine + Hydrogen sulfide => L-Cysteine. O-Acetyl-L-serine + Hydrogen sulfide <=> L-Cysteine + Acetate (R00897, EC 2.5.1.47). Catalysed by cysteine synthase: STBHUCCB_25390, STBHUCCB_4640.

Further reactions
* 3'-Phosphoadenylyl sulfate => Adenylyl sulfate. 3'-Phosphoadenylyl sulfate + H2O <=> Adenylyl sulfate + Orthophosphate (R00508, EC 3.1.3.7). Catalysed by 3'(2'), 5'-bisphosphate nucleotidase: STBHUCCB_47080.
* Sulfite <=> Hydrogen sulfide. Sulfite + 3 NADH + 3 H+ <=> Hydrogen sulfide + 3 NAD+ + 3 H2O (R10146). Catalysed by anaerobic sulfite reductase subunit C: STBHUCCB_3300; anaerobic sulfite reductase subunit A: STBHUCCB_3320; anaerobic sulfite reductase subunit B: STBHUCCB_3310.
* O-Succinyl-L-homoserine + Hydrogen sulfide => Succinate + L-Homocysteine. O-Succinyl-L-homoserine + Hydrogen sulfide <=> L-Homocysteine + Succinate (R01288, EC 2.5.1.48). Catalysed by cystathionine gamma-synthase: STBHUCCB_36970.
* Dimethyl sulfoxide => Dimethyl sulfide. Dimethyl sulfide + Menaquinone + H2O <=> Dimethyl sulfoxide + Menaquinol (R09501, EC 1.8.5.3). Catalysed by anaerobic dimethyl sulfoxide reductase subunit A: STBHUCCB_20870; anaerobic dimethyl sulfoxide reductase subunit B: STBHUCCB_15040, STBHUCCB_20860; anaerobic dimethyl sulfoxide reductase subunit C: STBHUCCB_20850, STBHUCCB_44590.
* Thiosulfate => Sulfite. Thiosulfate + Cyanide ion <=> Sulfite + Thiocyanate (R01931, EC 2.8.1.1). Catalysed by thiosulfate/3-mercaptopyruvate sulfurtransferase: STBHUCCB_3510; thiosulfate sulfurtransferase: STBHUCCB_42190.
* Thiosulfate <=> Hydrogen sulfide + Sulfite. Thiosulfate + Menaquinol <=> Sulfite + Hydrogen sulfide + Menaquinone (R10149, EC 1.8.5.5). Catalysed by thiosulfate reductase / polysulfide reductase chain A: STBHUCCB_8630; thiosulfate reductase electron transport protein: STBHUCCB_8640; thiosulfate reductase cytochrome b subunit: STBHUCCB_8650.
* Tetrathionate => Thiosulfate. Tetrathionate + 2 e- <=> 2 Thiosulfate (R10150). Catalysed by tetrathionate reductase subunit A: STBHUCCB_13430; tetrathionate reductase subunit B: STBHUCCB_13450; tetrathionate reductase subunit C: STBHUCCB_13440.
* L-Homoserine => O-Succinyl-L-homoserine. Succinyl-CoA + L-Homoserine <=> CoA + O-Succinyl-L-homoserine (R01777, EC 2.3.1.46). Catalysed by homoserine O-succinyltransferase/O-acetyltransferase: STBHUCCB_43470.

Other genes on the map
* STBHUCCB_4520: Sulfate/thiosulfate import ATP-binding protein cysA [K02045; EC 7.3.2.3]
* STBHUCCB_4500: Sulfate transport system permease protein cysT [K02046]
* STBHUCCB_4510: Sulfate transport system permease protein cysW [K02047]
* STBHUCCB_4490: hypothetical protein [K02048]
* STBHUCCB_37390: Sulfate ABC transporter, periplasmic sulfate-binding protein [K23163]

Modules complete in this genome
* Cysteine biosynthesis, serine => cysteine (M00021)
* Assimilatory sulfate reduction, sulfate => H2S (M00176)
